GCA_001729785.1 (dienerlab/2026_strain_course): dTDP-N-acetylviosamine biosynthesis
Organism: an organism or community that the file does not name
3 reactions and 3 genes.

- Glucose-1-phosphate + TTP ⇌ PPi + dTDPglucose in the cytosol. dTTP:alpha-D-glucose-1-phosphate thymidylyltransferase (EC 2.7.7.24), encoded by CP017183_1_2775.
- dTDPglucose → H2O + dTDP-4-oxo-6-deoxy-D-glucose in the cytosol. dTDPglucose 4,6-hydro-lyase (EC 4.2.1.46), encoded by CP017183_1_2776.
- 2-Oxoglutarate + dTDP-4-amino-4,6-dideoxy-D-galactose ⇌ L-Glutamate + dTDP-4-oxo-6-deoxy-D-glucose in the cytosol. dTDP-4-amino-4,6-dideoxy-D-galactose:2-oxoglutarate aminotransferase (EC 2.6.1.59), encoded by CP017183_1_167.